One subsystem of 487.517 (emmamglass/Bacterial_Pathogens_GENRE_Database), a genome-scale metabolic model of Neisseria meningitidis: 5 reactions and 3 genes.
The model file names no subsystems; reactions are grouped by the subsystem or pathway that their identifiers have in BiGG, VMH, KEGG or MetaCyc, so a group may be only a fragment of its pathway.
Gene identifiers with a prefix, such as nmp:NMBB_2352, appear to be sequence matches in KEGG and can belong to other species.

1. 6-Methylthiopurine 5'-Monophosphate Ribonucleotide:Diphosphate Phospho-D-Ribosyltransferase, EC 2.4.2.8
   6-Methylmercaptopurine + PRPP <-> 6-Methylthioinosine-5'-monophosphate + PPi + H+  (cytosol)
   Genes: nmp:NMBB_2352

2. 6-Thioinosine 5'-Monophosphate:Diphosphate Phospho-D-Ribosyltransferase, EC 2.4.2.8
   Mercaptopurine + PRPP <-> 6-Thioinosine 5'-monophosphate + PPi + H+  (cytosol)
   Genes: nmp:NMBB_2352

3. 6-thioinosine 5'-monophosphate:NAD+ oxidoreductase, EC 1.1.1.205
   6-Thioinosine 5'-monophosphate + H2O + NAD <-> 6-Thioxanthine 5'-monophosphate + NADH + H+  (cytosol)
   Genes: nmw:NMAA_0924

4. 6-Thioxanthine 5'-Monophosphate:L-Glutamine Amido-Ligase (Amp-Forming), EC 6.3.5.2
   H2O + ATP + L-Glutamine + 6-Thioxanthine 5'-monophosphate <-> 6-Thioguanosine monophosphate + PPi + AMP + L-Glutamate + 3 H+  (cytosol)
   Genes: nma:NMA0534

5. 6-Thioguanosine Monophosphate:Diphosphate Phospho-D-Ribosyltransferase, EC 2.4.2.8
   Thioguanine + PRPP <-> PPi + H+ + 6-Thioguanosine monophosphate  (cytosol)
   Genes: nmp:NMBB_2352

Subsystem: Drug metabolism - other enzymes